One subsystem of AGORA2 Enterococcus faecium UAA1025, a genome-scale metabolic model of Enterococcus faecium UAA1025, version 2.01: 5 reactions and 5 genes.

1. Hydroxymethylglutaryl CoA synthase, EC 2.3.3.10
   Coenzyme A + proton + Hydroxymethylglutaryl-CoA <=> Acetoacetyl-CoA + Acetyl-CoA + Water  (cytosol)
   Genes: U9Y_RS16935

2. Mevalonate Kinase (ATP) Cytosol
   ATP + (R)-mevalonate => (R)-5-phosphonatomevalonate(3-) + ADP + proton  (cytosol)
   Genes: U9Y_RS05210

3. Phosphomevalonate Kinase, Cytosol
   (R)-5-phosphonatomevalonate(3-) + ATP => (R)-5-Diphosphomevalonate + ADP  (cytosol)
   Genes: U9Y_RS05200

4. Diphosphomevalonate Decarboxylase, Cytosol
   (R)-5-Diphosphomevalonate + ATP => ADP + Carbon dioxide + Isopentenyl diphosphate + hydrogenphosphate  (cytosol)
   Genes: U9Y_RS05205

5. Isopentenyl-Diphosphate D-Isomerase, EC 5.3.3.2
   Isopentenyl diphosphate <=> Dimethylallyl diphosphate  (cytosol)
   Genes: U9Y_RS05195

Subsystem: Squalene and cholesterol synthesis